Cardiolipin Biosynthesis CL(18:2(9Z,12Z)/18:1(9Z)/18:2(9Z,12Z)/18:1(9Z)) (SMP0094839, PW095860)

Organism: Rattus norvegicus
Category: Metabolite Pathway / Metabolic

Summary:
Cardiolipin (CL) is an important component of the inner mitochondrial membrane where it constitutes about 20% of the total lipid composition. It is essential for the optimal function of numerous enzymes that are involved in mitochondrial energy metabolism (Wikipedia). Cardiolipin biosynthesis occurs mainly in the mitochondria, but there also exists an alternative synthesis route for CDP-diacylglycerol that takes place in the endoplasmic reticulum. This second route may supplement this pathway. All membrane-localized enzymes are coloured dark green in the image. First, dihydroxyacetone phosphate (or glycerone phosphate) from glycolysis is used by the cytosolic enzyme glycerol-3-phosphate dehydrogenase [NAD(+)] to synthesize sn-glycerol 3-phosphate. Second, the mitochondrial outer membrane enzyme glycerol-3-phosphate acyltransferase esterifies an acyl-group to the sn-1 position of sn-glycerol 3-phosphate to form 1-acyl-sn-glycerol 3-phosphate (lysophosphatidic acid or LPA). Third, the enzyme 1-acyl-sn-glycerol-3-phosphate acyltransferase converts LPA into phosphatidic acid (PA or 1,2-diacyl-sn-glycerol 3-phosphate) by esterifying an acyl-group to the sn-2 position of the glycerol backbone. PA is then transferred to the inner mitochondrial membrane to continue cardiolipin synthesis. Fourth, magnesium-dependent phosphatidate cytidylyltransferase catalyzes the conversion of PA into CDP-diacylglycerol. Fifth, CDP-diacylglycerol--glycerol-3-phosphate 3-phosphatidyltransferase synthesizes phosphatidylglycerophosphate (PGP). Sixth, phosphatidylglycerophosphatase and protein-tyrosine phosphatase dephosphorylates PGP to form phosphatidylglycerol (PG). Last, cardiolipin synthase catalyzes the synthesis of cardiolipin by transferring a phosphatidyl group from a second CDP-diacylglycerol to PG. It requires a divalent metal cation cofactor.

Steps:
1. NADH + Dihydroxyacetone phosphate + Hydrogen Ion => NAD + Glycerol 3-phosphate; enzyme: Glycerol-3-phosphate dehydrogenase [NAD(+)], cytoplasmic (Gpd1l)
2. Linoleoyl-CoA + Glycerol 3-phosphate => Coenzyme A + LPA(18:2(9Z,12Z)/0:0); enzyme: Glycerol-3-phosphate acyltransferase 2, mitochondrial (Gpat2)
3. Oleoyl-CoA + LPA(18:2(9Z,12Z)/0:0) => Coenzyme A + PA(18:2(9Z,12Z)/18:1(9Z)); enzyme: 1-acylglycerol-3-phosphate O-acyltransferase 1
4. Transport: PA(18:2(9Z,12Z)/18:1(9Z)) [Mitochondrial Outer Membrane] => PA(18:2(9Z,12Z)/18:1(9Z)) [Mitochondrial Inner Membrane]
5. Cytidine triphosphate + PA(18:2(9Z,12Z)/18:1(9Z)) => CDP-DG(18:2(9Z,12Z)/18:1(9Z)) + Pyrophosphate; enzyme: Phosphatidate cytidylyltransferase (Cds2); EC 2.7.7.41
6. CDP-DG(18:2(9Z,12Z)/18:1(9Z)) + Glycerol 3-phosphate => Cytidine monophosphate + PGP(18:2(9Z,12Z)/18:1(9Z)); enzyme: CDP-diacylglycerol--glycerol-3-phosphate 3-phosphatidyltransferase (Pgs1); EC 2.7.8.5
7. Water + PGP(18:2(9Z,12Z)/18:1(9Z)) => PG(18:2(9Z,12Z)/18:1(9Z)) + Phosphate; enzyme: Phosphatidylglycerophosphatase and protein-tyrosine phosphatase 1 (Ptpmt1)
8. CDP-DG(18:2(9Z,12Z)/18:1(9Z)) + PG(18:2(9Z,12Z)/18:1(9Z)) => Cytidine monophosphate + CL(18:2(9Z,12Z)/18:1(9Z)/18:2(9Z,12Z)/18:1(9Z)); enzyme: Cardiolipin synthase (CMP-forming) (Crls1)

Linked pathways:
Glycolysis via Dihydroxyacetone phosphate

Proteins:
Phosphatidate cytidylyltransferase (Cds2, G3V8W2); Phosphatidylglycerophosphatase and protein-tyrosine phosphatase 1 (Ptpmt1, G3V7B6); CDP-diacylglycerol--glycerol-3-phosphate 3-phosphatidyltransferase (Pgs1, D4A5W8); Cardiolipin synthase (CMP-forming) (Crls1, Q5U2V5); Glycerol-3-phosphate dehydrogenase [NAD(+)] (Gpd1l, D3ZAP9); Glycerol-3-phosphate acyltransferase 2, mitochondrial (Gpat2, D3ZI76); 1-acylglycerol-3-phosphate O-acyltransferase 1

Metabolites:
CDP-DG(18:2(9Z,12Z)/18:1(9Z)); CL(18:2(9Z,12Z)/18:1(9Z)/18:2(9Z,12Z)/18:1(9Z)); Coenzyme A; Cytidine monophosphate; Cytidine triphosphate; Dihydroxyacetone phosphate; Glycerol 3-phosphate; Hydrogen Ion; LPA(18:2(9Z,12Z)/0:0); Linoleoyl-CoA; NAD; NADH; Oleoyl-CoA; PA(18:2(9Z,12Z)/18:1(9Z)); PG(18:2(9Z,12Z)/18:1(9Z)); PGP(18:2(9Z,12Z)/18:1(9Z)); Phosphate; Pyrophosphate; Water

References:
PMID 15057822, PMID 22673903, PMID 15489334, PMID 15632090